Valine, leucine and isoleucine biosynthesis in Peptostreptococcaceae bacterium VA2
Subsystem of 1476973.0 (lanl/friendlyNets), a genome-scale metabolic model of Peptostreptococcaceae bacterium VA2. It holds 10 reactions and 7 genes.
The model file names no subsystems; reactions are grouped by the subsystem or pathway that their identifiers have in BiGG, VMH, KEGG or MetaCyc, so a group may be only a fragment of its pathway.

1. acetyl-CoA:3-methyl-2-oxobutanoate C-acetyltransferase (thioester-hydrolysing, carboxymethyl-forming) (rxn00902_c0), EC 2.3.3.13, 4.1.3.12
   H2O + Acetyl-CoA + 3-Methyl-2-oxobutanoate → 2-Isopropylmalate + CoA + H+  (cytosol)
   Genes: MCT4583740.1

2. 2-Isopropylmalate hydro-lyase (rxn02789_c0), EC 4.2.1.33
   2-Isopropylmalate ⇌ H2O + 2-Isopropylmaleate  (cytosol)
   Genes: (MCT4583742.1 and MCT4583741.1) or MCT4583742.1 or MCT4583741.1

3. 3-Isopropylmalate hydro-lyase (rxn02811_c0), EC 4.2.1.33
   3-Isopropylmalate ⇌ 2-Isopropylmaleate + H2O  (cytosol)
   Genes: (MCT4583742.1 and MCT4583741.1) or MCT4583742.1 or MCT4583741.1

4. (R)-2,3-Dihydroxy-3-methylpentanoate:NADP+ oxidoreductase (isomerizing) (rxn03435_c0), EC 1.1.1.86
   2,3-Dihydroxy-3-methylvalerate + NADP ⇌ (R)-3-Hydroxy-3-methyl-2-oxopentanoate + NADPH + H+  (cytosol)
   Genes: MCT4583558.1

5. 3-Isopropylmalate:NAD+ oxidoreductase (rxn03062_c0), EC 1.1.1.85
   NAD + 3-Isopropylmalate ⇌ 2-isopropyl-3-oxosuccinate + NADH + H+  (cytosol)
   Genes: MCT4583743.1

6. 2-Oxo-4-methyl-3-carboxypentanoate decarboxylation (rxn01208_c0)
   H+ + 2-isopropyl-3-oxosuccinate → CO2 + 4MOP  (cytosol)

7. (R)-2,3-Dihydroxy-3-methylpentanoate hydro-lyase (rxn03437_c0), EC 4.2.1.9
   2,3-Dihydroxy-3-methylvalerate → H2O + 3MOP  (cytosol)
   Genes: MCT4583557.1

8. (2R,3S)-3-methylmalate:NAD+ oxidoreductase (rxn00735_c0), EC 1.1.1.85
   NADH + CO2 + 2-Oxobutyrate ⇌ D-erythro-3-Methylmalate + NAD  (cytosol)
   Genes: MCT4583743.1

9. (R)-2,3-Dihydroxy-3-methylbutanoate:NADP+ oxidoreductase (isomerizing) (rxn03068_c0), EC 1.1.1.86
   NADP + 2,3-Dihydroxy-isovalerate ⇌ 2-Oxo-3-hydroxyisovalerate + NADPH + H+  (cytosol)
   Genes: MCT4583558.1

10. pyruvate:2-oxobutanoate acetaldehydetransferase (decarboxylating) (rxn08043_c0), EC 2.2.1.6
   Pyruvate + H+ + 2-Oxobutyrate → 2-Aceto-2-hydroxybutanoate + CO2  (cytosol)
   Genes: MCT4583556.1

Genes: MCT4583740.1, MCT4583558.1, MCT4583742.1, MCT4583741.1, MCT4583743.1, MCT4583557.1, MCT4583556.1